A KEGG organism pathway
Organism: Streptococcus pneumoniae SPN994039 (serotype 3) (Prokaryotes > Bacteria > Bacilli > Streptococcus)
Derived from the reference map by orthology, which does not show that the pathway is active here.

Reactions
* trans-3-Chloro-2-propene-1-ol => trans-3-Chloroallyl aldehyde. trans-3-Chloro-2-propene-1-ol + NAD+ <=> trans-3-Chloroallyl aldehyde + NADH + H+ (R05233, EC 1.1.1.1). Catalysed by acetaldehyde dehydrogenase / alcohol dehydrogenase: adhE (SPN994039_17770); alcohol dehydrogenase, propanol-preferring: adhP (SPN994039_02980).
* cis-3-Chloro-2-propene-1-ol => cis-3-Chloroallyl aldehyde. cis-3-Chloro-2-propene-1-ol + NAD+ <=> cis-3-Chloroallyl aldehyde + NADH + H+ (R05234, EC 1.1.1.1). Catalysed by acetaldehyde dehydrogenase / alcohol dehydrogenase: adhE; alcohol dehydrogenase, propanol-preferring: adhP.

This pathway is Chloroalkane and chloroalkene degradation - Streptococcus pneumoniae SPN994039 (serotype 3).
KEGG pathway spno00625
Class: Metabolism > Xenobiotics biodegradation and metabolism
